One subsystem of AGORA2 Eisenbergiella nov ERR2221178, a genome-scale metabolic model of Eisenbergiella nov ERR2221178, version 2.01: 8 reactions and 6 genes.

reaction | equation | compartment | EC | gene rule | PMID
acetyl-CoA C-acyltransferase (butanoyl-CoA) (r) | Acetyl-CoA + Butanoyl-CoA ⇌ 3-Oxohexanoyl-CoA + CoA | cytosol | 2.3.1.16 | (ERR2221178.contigs.RAST.CDS.3929 or ERR2221178.contigs.RAST.CDS.2823) or (ERR2221178.contigs.RAST.CDS.3929 or ERR2221178.contigs.RAST.CDS.2823) | -
acetyl-CoA C-acyltransferase (hexanoyl-CoA) (r) | Acetyl-CoA + Hexanoyl-CoA (n-C6:0CoA) ⇌ 3-Oxooctanoyl-CoA + CoA | cytosol | 2.3.1.16 | ERR2221178.contigs.RAST.CDS.2823 or ERR2221178.contigs.RAST.CDS.3929 | -
acetyl-CoA C-acyltransferase (octanoyl-CoA) (r) | Acetyl-CoA + Octanoyl-CoA (n-C8:0CoA) ⇌ 3-Oxodecanoyl-CoA + CoA | cytosol | 2.3.1.16 | ERR2221178.contigs.RAST.CDS.2823 or ERR2221178.contigs.RAST.CDS.3929 | -
acetyl-CoA C-acyltransferase (decanoyl-CoA) (r) | Acetyl-CoA + Decanoyl-CoA (n-C10:0CoA) ⇌ 3-Oxododecanoyl-CoA + CoA | cytosol | 2.3.1.16 | ERR2221178.contigs.RAST.CDS.2823 or ERR2221178.contigs.RAST.CDS.3929 | -
acetyl-CoA C-acyltransferase (dodecanoyl-CoA) (r) | Acetyl-CoA + Dodecanoyl-CoA (n-C12:0CoA) ⇌ 3-Oxotetradecanoyl-CoA + CoA | cytosol | 2.3.1.16 | ERR2221178.contigs.RAST.CDS.2823 or ERR2221178.contigs.RAST.CDS.3929 | -
acetyl-CoA C-acyltransferase (tetradecanoyl-CoA) (r) | Acetyl-CoA + Tetradecanoyl-CoA (n-C14:0CoA) ⇌ 3-oxopalmitoyl-CoA(4-) + CoA | cytosol | 2.3.1.16 | ERR2221178.contigs.RAST.CDS.3929 or ERR2221178.contigs.RAST.CDS.2823 | -
Acetyl Coenzyme A Acp Transacylase | acyl carrier protein + Acetyl-CoA ⇌ Acetyl-ACP + CoA | cytosol | 2.3.1.38 | ERR2221178.contigs.RAST.CDS.2783 and ERR2221178.contigs.RAST.CDS.2780 | -
Malonyl Coenzyme A-Acp Transacylase | acyl carrier protein + Malonyl-CoA ⇌ CoA + Malonyl-[acyl-carrier protein] | cytosol | 2.3.1.85 | ERR2221178.contigs.RAST.CDS.2778 or ERR2221178.contigs.RAST.CDS.4111 | -

Subsystem: Fatty acid oxidation